Path2Models BMID000000141037: Lysine degradation
Organism: Acidothermus cellulolyticus (strain ATCC 43068 / 11B)
7 reactions and 8 genes.
The model assigns no subsystems; reactions are grouped by the KEGG pathway of their KEGG reaction, so a group may be only a fragment of its pathway. Arrows are two-way because the pipeline did not curate directions.

reaction | equation | compartment | EC | gene rule | PMID
MNXR341_i: Acetyl-CoA:acetyl-CoA C-acetyltransferase | CoA + acetoacetyl-CoA(4-) <-> 2 acetyl-CoA(4-) | intracellular | 2.3.1.16, 2.3.1.9 | Acel_0626 or Acel_0672 | -
MNXR48472_i: 2-Oxoadipate:lipoamde 2-oxidoreductase(decarboxylating and acceptor-succinylating) | 2 H(+) + 2-oxoadipate(2-) + Enzyme N6-(lipoyl)lysine <-> CO(2) + [Dihydrolipoyllysine-residue succinyltransferase] S-glutaryldihydrolipoyllysine | intracellular | 1.2.4.2 | Acel_0586 | -
MNXR15077_i: Glutaryl-CoA:dihydrolipoamide S-succinyltransferase | dihydrolipoylprotein + glutaryl-CoA(5-) <-> CoA + [Dihydrolipoyllysine-residue succinyltransferase] S-glutaryldihydrolipoyllysine | intracellular | 2.3.1.61 | Acel_0935 | -
MNXR1863_i: (S)-3-Hydroxybutanoyl-CoA hydro-lyase | H2O + crotonoyl-CoA(4-) <-> (S)-3-hydroxybutanoyl-CoA(4-) | intracellular | 4.2.1.-, 4.2.1.116, 4.2.1.17, 4.2.1.55 | - | -
MNXR2899_i: (S)-3-Hydroxybutanoyl-CoA:NAD+ oxidoreductase | H(+) + NADH(2-) + acetoacetyl-CoA(4-) <-> (S)-3-hydroxybutanoyl-CoA(4-) + NAD(+) | intracellular | 1.1.1.157, 1.1.1.211, 1.1.1.35 | Acel_0147 or Acel_0658 | -
MNXR6959_i: 4-Trimethylammoniobutanal:NAD+ 1-oxidoreductase | H2O + NAD(+) + 4-trimethylammoniobutanal <-> 2 H(+) + NADH(2-) + 4-(trimethylammonio)butanoate | intracellular | 1.2.1.3, 1.2.1.47 | Acel_0437 | -
MNXR410_i: Butanoyl-CoA:(acceptor) 2,3-oxidoreductase | H(+) + NADH(2-) + crotonoyl-CoA(4-) <-> butanoyl-CoA + NAD(+) | intracellular | 1.3.1.44, 1.3.8.1, 1.3.99.2 | Acel_0405 | -

Genes: Acel_0626, Acel_0672, Acel_0586, Acel_0437, Acel_0935, Acel_0405, Acel_0147, Acel_0658